Transport [c, erm] in Saccharomyces cerevisiae S288C
Subsystem of The Consensus Genome-Scale Metabolic Model of Yeast (hongzhonglu/digital_cell_course), a genome-scale metabolic model of Saccharomyces cerevisiae S288C. It holds 72 reactions and 3 genes.

1. laurate transport, cytoplasm-ER membrane
   laurate [cytoplasm] <=> laurate [endoplasmic reticulum membrane]

2. myristate transport, cytoplasm-ER membrane
   myristate [cytoplasm] <=> myristate [endoplasmic reticulum membrane]

3. palmitate transport, cytoplasm-ER membrane
   palmitate [cytoplasm] <=> palmitate [endoplasmic reticulum membrane]

4. palmitoleate transport, cytoplasm-ER membrane
   palmitoleate [cytoplasm] <=> palmitoleate [endoplasmic reticulum membrane]

5. stearate transport, cytoplasm-ER membrane
   stearate [cytoplasm] <=> stearate [endoplasmic reticulum membrane]

6. oleate transport, cytoplasm-ER membrane
   oleate [cytoplasm] <=> oleate [endoplasmic reticulum membrane]

7. malonyl-CoA transport, cytoplasm-ER membrane
   malonyl-CoA [cytoplasm] <=> malonyl-CoA [endoplasmic reticulum membrane]

8. lauroyl-CoA transport, cytoplasm-ER membrane
   lauroyl-CoA [cytoplasm] <=> lauroyl-CoA [endoplasmic reticulum membrane]

9. myristoyl-CoA transport, cytoplasm-ER membrane
   myristoyl-CoA [cytoplasm] <=> myristoyl-CoA [endoplasmic reticulum membrane]

10. palmitoyl-CoA transport, cytoplasm-ER membrane
   palmitoyl-CoA [cytoplasm] <=> palmitoyl-CoA [endoplasmic reticulum membrane]

11. palmitoleoyl-CoA transport, cytoplasm-ER membrane
   palmitoleoyl-CoA(4-) [cytoplasm] <=> palmitoleoyl-CoA(4-) [endoplasmic reticulum membrane]

12. stearoyl-CoA transport, cytoplasm-ER membrane
   stearoyl-CoA [cytoplasm] <=> stearoyl-CoA [endoplasmic reticulum membrane]

13. oleoyl-CoA transport, cytoplasm-ER membrane
   oleoyl-CoA [cytoplasm] <=> oleoyl-CoA [endoplasmic reticulum membrane]

14. icosanoyl-CoA transport, cytoplasm-ER membrane
   icosanoyl-CoA [cytoplasm] <=> icosanoyl-CoA [endoplasmic reticulum membrane]

15. docosanoyl-CoA transport, cytoplasm-ER membrane
   docosanoyl-CoA [cytoplasm] <=> docosanoyl-CoA [endoplasmic reticulum membrane]

16. tetracosanoyl-CoA transport, cytoplasm-ER membrane
   tetracosanoyl-CoA [cytoplasm] <=> tetracosanoyl-CoA [endoplasmic reticulum membrane]

17. hexacosanoyl-CoA transport, cytoplasm-ER membrane
   hexacosanoyl-CoA [cytoplasm] <=> hexacosanoyl-CoA [endoplasmic reticulum membrane]

18. H+ transport, cytoplasm-ER membrane
   H+ [cytoplasm] <=> H+ [endoplasmic reticulum membrane]

19. H2O transport, cytoplasm-ER membrane
   H2O [cytoplasm] <=> H2O [endoplasmic reticulum membrane]
   Genes: AQY2 [YLL052C] or AQY1 [YPR192W]

20. CO2 transport, cytoplasm-ER membrane
   carbon dioxide [cytoplasm] <=> carbon dioxide [endoplasmic reticulum membrane]

21. coenzyme A transport, cytoplasm-ER membrane
   coenzyme A [cytoplasm] <=> coenzyme A [endoplasmic reticulum membrane]

22. NADPH transport, cytoplasm-ER membrane
   NADPH [cytoplasm] <=> NADPH [endoplasmic reticulum membrane]

23. NADP(+) transport, cytoplasm-ER membrane
   NADP(+) [cytoplasm] <=> NADP(+) [endoplasmic reticulum membrane]

24. O2 transport, cytoplasm-ER membrane
   oxygen [cytoplasm] <=> oxygen [endoplasmic reticulum membrane]

25. NADH transport, cytoplasm-ER membrane
   NADH [cytoplasm] <=> NADH [endoplasmic reticulum membrane]

26. NAD transport, cytoplasm-ER membrane
   NAD [cytoplasm] <=> NAD [endoplasmic reticulum membrane]

27. glycerol 3-phosphate transport, cytoplasm-ER membrane
   glycerol 3-phosphate [cytoplasm] <=> glycerol 3-phosphate [endoplasmic reticulum membrane]

28. dihydroxyacetone phosphate transport, cytoplasm-ER membrane
   dihydroxyacetone phosphate [cytoplasm] <=> dihydroxyacetone phosphate [endoplasmic reticulum membrane]

29. diphosphate transport, cytoplasm-ER membrane
   diphosphate [cytoplasm] <=> diphosphate [endoplasmic reticulum membrane]

30. phosphate transport, cytoplasm-ER membrane
   phosphate [cytoplasm] <=> phosphate [endoplasmic reticulum membrane]

31. CTP transport, cytoplasm-ER membrane
   CTP [cytoplasm] <=> CTP [endoplasmic reticulum membrane]

32. CDP transport, cytoplasm-ER membrane
   CDP [cytoplasm] <=> CDP [endoplasmic reticulum membrane]

33. CMP transport, cytoplasm-ER membrane
   CMP [cytoplasm] <=> CMP [endoplasmic reticulum membrane]

34. CDP-ethanolamine transport, cytoplasm-ER membrane
   CDP-ethanolamine [cytoplasm] <=> CDP-ethanolamine [endoplasmic reticulum membrane]

35. CDP-choline transport, cytoplasm-ER membrane
   CDP-choline [cytoplasm] <=> CDP-choline [endoplasmic reticulum membrane]

36. ATP transport, cytoplasm-ER membrane
   ATP [cytoplasm] <=> ATP [endoplasmic reticulum membrane]

37. AMP transport, cytoplasm-ER membrane
   AMP [cytoplasm] <=> AMP [endoplasmic reticulum membrane]

38. L-serine transport, cytoplasm-ER membrane
   L-serine [cytoplasm] <=> L-serine [endoplasmic reticulum membrane]
   Genes: GAP1 [YKR039W]

39. myo-inositol transport, cytoplasm-ER membrane
   myo-inositol [cytoplasm] <=> myo-inositol [endoplasmic reticulum membrane]

40. S-adenosyl-L-methionine transport, cytoplasm-ER membrane
   S-adenosyl-L-methionine [cytoplasm] <=> S-adenosyl-L-methionine [endoplasmic reticulum membrane]

41. S-adenosyl-L-homocysteine transport, cytoplasm-ER membrane
   S-adenosyl-L-homocysteine [cytoplasm] <=> S-adenosyl-L-homocysteine [endoplasmic reticulum membrane]

42. episterol transport, cytoplasm-ER membrane
   episterol [cytoplasm] <=> episterol [endoplasmic reticulum membrane]

43. fecosterol transport, cytoplasm-ER membrane
   fecosterol [cytoplasm] <=> fecosterol [endoplasmic reticulum membrane]

44. lanosterol transport, cytoplasm-ER membrane
   lanosterol [cytoplasm] <=> lanosterol [endoplasmic reticulum membrane]

45. ergosterol transport, cytoplasm-ER membrane
   ergosterol [cytoplasm] <=> ergosterol [endoplasmic reticulum membrane]

46. zymosterol transport, cytoplasm-ER membrane
   zymosterol [cytoplasm] <=> zymosterol [endoplasmic reticulum membrane]

47. diglyceride (1-16:0, 2-16:1) transport, cytoplasm-ER membrane
   diglyceride (1-16:0, 2-16:1) [cytoplasm] <=> diglyceride (1-16:0, 2-16:1) [endoplasmic reticulum membrane]

48. diglyceride (1-16:1, 2-16:1) transport, cytoplasm-ER membrane
   diglyceride (1-16:1, 2-16:1) [cytoplasm] <=> diglyceride (1-16:1, 2-16:1) [endoplasmic reticulum membrane]

49. diglyceride (1-18:0, 2-16:1) transport, cytoplasm-ER membrane
   diglyceride (1-18:0, 2-16:1) [cytoplasm] <=> diglyceride (1-18:0, 2-16:1) [endoplasmic reticulum membrane]

50. diglyceride (1-18:1, 2-16:1) transport, cytoplasm-ER membrane
   diglyceride (1-18:1, 2-16:1) [cytoplasm] <=> diglyceride (1-18:1, 2-16:1) [endoplasmic reticulum membrane]

51. diglyceride (1-16:0, 2-18:1) transport, cytoplasm-ER membrane
   diglyceride (1-16:0, 2-18:1) [cytoplasm] <=> diglyceride (1-16:0, 2-18:1) [endoplasmic reticulum membrane]

52. diglyceride (1-16:1, 2-18:1) transport, cytoplasm-ER membrane
   diglyceride (1-16:1, 2-18:1) [cytoplasm] <=> diglyceride (1-16:1, 2-18:1) [endoplasmic reticulum membrane]

53. diglyceride (1-18:0, 2-18:1) transport, cytoplasm-ER membrane
   diglyceride (1-18:0, 2-18:1) [cytoplasm] <=> diglyceride (1-18:0, 2-18:1) [endoplasmic reticulum membrane]

54. diglyceride (1-18:1, 2-18:1) transport, cytoplasm-ER membrane
   diglyceride (1-18:1, 2-18:1) [cytoplasm] <=> diglyceride (1-18:1, 2-18:1) [endoplasmic reticulum membrane]

55. 1-phosphatidyl-1D-myo-inositol (1-16:0, 2-16:1) transport, cytoplasm-ER membrane
   1-phosphatidyl-1D-myo-inositol (1-16:0, 2-16:1) [cytoplasm] <=> 1-phosphatidyl-1D-myo-inositol (1-16:0, 2-16:1) [endoplasmic reticulum membrane]

56. 1-phosphatidyl-1D-myo-inositol (1-16:1, 2-16:1) transport, cytoplasm-ER membrane
   1-phosphatidyl-1D-myo-inositol (1-16:1, 2-16:1) [cytoplasm] <=> 1-phosphatidyl-1D-myo-inositol (1-16:1, 2-16:1) [endoplasmic reticulum membrane]

57. 1-phosphatidyl-1D-myo-inositol (1-18:0, 2-16:1) transport, cytoplasm-ER membrane
   1-phosphatidyl-1D-myo-inositol (1-18:0, 2-16:1) [cytoplasm] <=> 1-phosphatidyl-1D-myo-inositol (1-18:0, 2-16:1) [endoplasmic reticulum membrane]

58. 1-phosphatidyl-1D-myo-inositol (1-18:1, 2-16:1) transport, cytoplasm-ER membrane
   1-phosphatidyl-1D-myo-inositol (1-18:1, 2-16:1) [cytoplasm] <=> 1-phosphatidyl-1D-myo-inositol (1-18:1, 2-16:1) [endoplasmic reticulum membrane]

59. 1-phosphatidyl-1D-myo-inositol (1-16:0, 2-18:1) transport, cytoplasm-ER membrane
   1-phosphatidyl-1D-myo-inositol (1-16:0, 2-18:1) [cytoplasm] <=> 1-phosphatidyl-1D-myo-inositol (1-16:0, 2-18:1) [endoplasmic reticulum membrane]

60. 1-phosphatidyl-1D-myo-inositol (1-16:1, 2-18:1) transport, cytoplasm-ER membrane
   1-phosphatidyl-1D-myo-inositol (1-16:1, 2-18:1) [cytoplasm] <=> 1-phosphatidyl-1D-myo-inositol (1-16:1, 2-18:1) [endoplasmic reticulum membrane]

61. 1-phosphatidyl-1D-myo-inositol (1-18:0, 2-18:1) transport, cytoplasm-ER membrane
   1-phosphatidyl-1D-myo-inositol (1-18:0, 2-18:1) [cytoplasm] <=> 1-phosphatidyl-1D-myo-inositol (1-18:0, 2-18:1) [endoplasmic reticulum membrane]

62. 1-phosphatidyl-1D-myo-inositol (1-18:1, 2-18:1) transport, cytoplasm-ER membrane
   1-phosphatidyl-1D-myo-inositol (1-18:1, 2-18:1) [cytoplasm] <=> 1-phosphatidyl-1D-myo-inositol (1-18:1, 2-18:1) [endoplasmic reticulum membrane]

63. sn-glycero-3-phosphocholine transport, ER membrane-cytoplasm
   sn-glycero-3-phosphocholine [endoplasmic reticulum membrane] <=> sn-glycero-3-phosphocholine [cytoplasm]

64. ergosterol ester transport, ER membrane-cytoplasm
   ergosterol ester backbone [endoplasmic reticulum membrane] <=> ergosterol ester backbone [cytoplasm]
   Note: pseudo-reaction part of the SLIMEr formalism (PR #112); units in mg/gDWh

65. phosphatidyl-L-serine transport, ER membrane-cytoplasm
   phosphatidyl-L-serine backbone [endoplasmic reticulum membrane] <=> phosphatidyl-L-serine backbone [cytoplasm]
   Note: pseudo-reaction part of the SLIMEr formalism (PR #112); units in mg/gDWh

66. phosphatidylcholine transport, ER membrane-cytoplasm
   phosphatidylcholine backbone [endoplasmic reticulum membrane] <=> phosphatidylcholine backbone [cytoplasm]
   Note: pseudo-reaction part of the SLIMEr formalism (PR #112); units in mg/gDWh

67. phosphatidylethanolamine transport, ER membrane-cytoplasm
   phosphatidylethanolamine backbone [endoplasmic reticulum membrane] <=> phosphatidylethanolamine backbone [cytoplasm]
   Note: pseudo-reaction part of the SLIMEr formalism (PR #112); units in mg/gDWh

68. triglyceride transport, ER membrane-cytoplasm
   triglyceride backbone [endoplasmic reticulum membrane] <=> triglyceride backbone [cytoplasm]
   Note: pseudo-reaction part of the SLIMEr formalism (PR #112); units in mg/gDWh

69. phosphatidate transport
   phosphatidate backbone [endoplasmic reticulum membrane] => phosphatidate backbone [cytoplasm]
   Note: pseudo-reaction part of the SLIMEr formalism (PR #112); units in mg/gDWh

70. diglyceride transport
   diglyceride backbone [endoplasmic reticulum membrane] => diglyceride backbone [cytoplasm]
   Note: pseudo-reaction part of the SLIMEr formalism (PR #112); units in mg/gDWh

71. sn-2-acyl-1-lysophosphatidylinositol transport
   sn-2-acyl-1-lysophosphatidylinositol backbone [endoplasmic reticulum membrane] => sn-2-acyl-1-lysophosphatidylinositol backbone [cytoplasm]
   Note: pseudo-reaction part of the SLIMEr formalism (PR #112); units in mg/gDWh

72. ATP transport, EC 2.7.4.6
   ATP [cytoplasm] + ADP [endoplasmic reticulum membrane] <=> ADP [cytoplasm] + ATP [endoplasmic reticulum membrane]
   Note: added after Gapfilling (PR #185); rhea:34999; unknown transporter

Genes: AQY2, AQY1, GAP1